Unsaturated Fatty Acid Biosynthesis; Biotin Biosynthesis in an organism or community that the file does not name
Subsystem of 2015_08_27_model (marichards/methanococcus), a genome-scale metabolic model of an organism or community that the file does not name. It holds 10 reactions and 1 gene.

reaction | equation | compartment | EC | gene rule | PMID
rxn05249_c0: FACOAL150(ISO) | H + CoA + ATP + fa3 → PPi + AMP + Iso C150 CoA C36H60N7O17P3S1 | cytosol | 6.2.1.3 | mmp0566 | -
rxn05250_c0: FACOAL160(ISO) | H + CoA + ATP + fa6 → PPi + AMP + Iso C160 CoA C37H62N7O17P3S1 | cytosol | 6.2.1.3 | mmp0566 | -
rxn05252_c0: FACOAL170(ISO) | H + CoA + ATP + fa11 → PPi + AMP + Iso C170 CoA C38H64N7O17P3S1 | cytosol | 6.2.1.3 | mmp0566 | -
rxn09449_c0: fatty-acid--CoA ligase (octadecanoate) | H + CoA + ATP + Octadecanoate (n-C18:0) → PPi + AMP + Stearyl CoA n C180CoA C39H66N7O17P3S | cytosol | 6.2.1.3 | mmp0566 | -
rxn05247_c0: FACOAL140(ISO) | H + CoA + ATP + fa1 → PPi + AMP + Iso C140 CoA C35H58N7O17P3S1 | cytosol | 6.2.1.3 | mmp0566 | -
rxn05248_c0: FACOAL150(anteiso) | H + CoA + ATP + fa4 → PPi + AMP + Anteiso C150 CoA C36H60N7O17P3S1 | cytosol | 6.2.1.3 | mmp0566 | -
rxn05251_c0: FACOAL170(anteiso) | H + CoA + ATP + fa12 → PPi + AMP + Anteiso C170 CoA C38H64N7O17P3S1 | cytosol | 6.2.1.3 | mmp0566 | -
rxn05736_c0: fatty-acid--CoA ligase (tetradecanoate) | H + CoA + ATP + Myristic_acid → PPi + AMP + Myristoyl-CoA | cytosol | 6.2.1.3 | mmp0566 | -
rxn09448_c0: fatty-acid--CoA ligase (octadecenoate) | H + CoA + ATP + octadecenoate → PPi + AMP + Octadecenoyl-CoA | cytosol | 6.2.1.3 | mmp0566 | -
rxn09450_c0: fatty-acid--CoA ligase (hexadecenoate), peroxisomal | H + CoA + ATP + hexadecenoate → PPi + AMP + Hexadecenoyl-CoA | cytosol | 6.2.1.3 | mmp0566 | -